# Metabolic pathways - Streptomyces harbinensis (part 3 of 7)
KEGG pathway shar01100
Organism: Streptomyces harbinensis (Prokaryotes > Bacteria > Actinomycetota > Streptomyces)
The steps and any description are KEGG's general ones. This genome's genes are matched to them by orthology.
Only part of this genome's gene assignments is listed here.

Reductive citrate cycle (Arnon-Buchanan cycle) (module M00173, partly present):
Step 2: Pyruvate <=> Phosphoenolpyruvate. ATP + Pyruvate + Orthophosphate <=> AMP + Phosphoenolpyruvate + Diphosphate (R00206, EC 2.7.9.1). Catalysed by pyruvate, orthophosphate dikinase: HUT13_06920, HUT13_07925.
Step 3: Phosphoenolpyruvate <=> Oxaloacetate. Orthophosphate + Oxaloacetate <=> H2O + Phosphoenolpyruvate + CO2 (R00345, EC 4.1.1.31). Catalysed by phosphoenolpyruvate carboxylase: ppc (HUT13_08420).
Step 4: Oxaloacetate <=> (S)-Malate. Reaction R00342 (HUT13_17315), as in step 7 of module M00011.
Step 5: (S)-Malate <=> Fumarate. Reaction R01082 (HUT13_18105, HUT13_18110), as in step 6 of module M00011.
Step 6: Fumarate <=> Succinate. Reaction R02164 (HUT13_05530, HUT13_17490, HUT13_05535, HUT13_17485), as in step 5 of module M00011.
Step 7: Succinate <=> Succinyl-CoA. Reaction R00405 (sucD, sucC), as in step 4 of module M00011.
Step 8: Succinyl-CoA <=> 2-Oxoglutarate. Reaction R01197 (HUT13_09775, HUT13_09780), as in the alternative to steps 1-2 of module M00011.
Step 9: 2-Oxoglutarate <=> Isocitrate. Reaction R00267 (HUT13_17320), as in step 3 of module M00010.
Step 10: Isocitrate <=> cis-Aconitate. Reaction R01900 (acnA), as in step 2 of module M00010.
Step 11: cis-Aconitate <=> Citrate. Reaction R01325 (acnA), as in step 2 of module M00010.
Step 12: Citrate <=> (3S)-Citryl-CoA. Reaction R01322.
Step 13: (3S)-Citryl-CoA <=> Oxaloacetate + Acetyl-CoA. Reaction R00354.

Tetrahydrofolate biosynthesis, GTP => THF (module M00126, partly present):
Step 1: GTP <=> Formamidopyrimidine nucleoside triphosphate. GTP + H2O <=> Formamidopyrimidine nucleoside triphosphate (R00428, EC 3.5.4.16). Catalysed by GTP cyclohydrolase IA: folE (HUT13_12190).
Step 2: Formamidopyrimidine nucleoside triphosphate <=> 2,5-Diaminopyrimidine nucleoside triphosphate. Formamidopyrimidine nucleoside triphosphate + H2O <=> 2,5-Diaminopyrimidine nucleoside triphosphate + Formate (R05046, EC 3.5.4.16). Catalysed by GTP cyclohydrolase IA: folE.
Step 3: 2,5-Diaminopyrimidine nucleoside triphosphate <=> 2,5-Diamino-6-(5'-triphosphoryl-3',4'-trihydroxy-2'-oxopentyl)-amino-4-oxopyrimidine (R05048, EC 3.5.4.16). Catalysed by GTP cyclohydrolase IA: folE.
Step 4: 2,5-Diamino-6-(5'-triphosphoryl-3',4'-trihydroxy-2'-oxopentyl)-amino-4-oxopyrimidine <=> 7,8-Dihydroneopterin 3'-triphosphate. 7,8-Dihydroneopterin 3'-triphosphate + H2O <=> 2,5-Diamino-6-(5'-triphosphoryl-3',4'-trihydroxy-2'-oxopentyl)-amino-4-oxopyrimidine (R04639, EC 3.5.4.16). Catalysed by GTP cyclohydrolase IA: folE.
Step 5: 7,8-Dihydroneopterin 3'-triphosphate <=> Dihydroneopterin phosphate. Reaction R04638.
Step 6: Dihydroneopterin phosphate <=> 7,8-Dihydroneopterin. Reaction R04621.
Alternative to steps 5-6: 7,8-Dihydroneopterin 3'-triphosphate <=> 7,8-Dihydroneopterin. 7,8-Dihydroneopterin 3'-triphosphate + 3 H2O <=> 7,8-Dihydroneopterin + 3 Orthophosphate (R04620, EC 3.1.3.1). Catalysed by alkaline phosphatase D: HUT13_06880.
Step 7: 7,8-Dihydroneopterin <=> 6-(Hydroxymethyl)-7,8-dihydropterin. 7,8-Dihydroneopterin <=> Glycolaldehyde + 6-(Hydroxymethyl)-7,8-dihydropterin (R03504, EC 4.1.2.25). Catalysed by 7,8-dihydroneopterin aldolase/epimerase/oxygenase: folB (HUT13_12145).
Step 8: 6-(Hydroxymethyl)-7,8-dihydropterin <=> 6-Hydroxymethyl-7,8-dihydropterin diphosphate. ATP + 6-(Hydroxymethyl)-7,8-dihydropterin <=> AMP + 6-Hydroxymethyl-7,8-dihydropterin diphosphate (R03503, EC 2.7.6.3). Catalysed by 2-amino-4-hydroxy-6-hydroxymethyldihydropteridine diphosphokinase: folK (HUT13_12150).
Step 9: From the product of step 7: 6-(Hydroxymethyl)-7,8-dihydropterin <=> Dihydropteroate. 6-(Hydroxymethyl)-7,8-dihydropterin + 4-Aminobenzoate <=> Dihydropteroate + H2O (R03066, EC 2.5.1.15). Catalysed by dihydropteroate synthase: folP (HUT13_12140), folP (HUT13_18425).
Step 10: From the product of step 8: 6-Hydroxymethyl-7,8-dihydropterin diphosphate <=> Dihydropteroate. 6-Hydroxymethyl-7,8-dihydropterin diphosphate + 4-Aminobenzoate <=> Diphosphate + Dihydropteroate (R03067, EC 2.5.1.15). Catalysed by dihydropteroate synthase: folP.
Step 11: Dihydropteroate <=> Dihydrofolate. ATP + Dihydropteroate + L-Glutamate <=> ADP + Orthophosphate + Dihydrofolate (R02237, EC 6.3.2.12, 6.3.2.17). Catalysed by dihydrofolate synthase / folylpolyglutamate synthase: HUT13_10290.
Step 12: Dihydrofolate <=> Tetrahydrofolate. Reaction R00936 or R00939.

Heme biosynthesis, plants and bacteria, glutamate => heme (module M00121, partly present):
Step 1: L-Glutamate <=> L-Glutamyl-tRNA(Glu). tRNA(Glu) + L-Glutamate + ATP <=> L-Glutamyl-tRNA(Glu) + Diphosphate + AMP (R05578, EC 6.1.1.17). Catalysed by glutamyl-tRNA synthetase: HUT13_21710.
Step 2: L-Glutamyl-tRNA(Glu) <=> (S)-4-Amino-5-oxopentanoate. Reaction R04109 (HUT13_15635), as in step 1 of module M00926.
Step 3: (S)-4-Amino-5-oxopentanoate <=> 5-Aminolevulinate. Reaction R02272 (hemL), as in step 2 of module M00926.
Step 4: 5-Aminolevulinate <=> Porphobilinogen. Reaction R00036 (hemB), as in step 3 of module M00926.
Step 5: Porphobilinogen <=> Hydroxymethylbilane. Reaction R00084 (hemC), as in step 4 of module M00926.
Step 6: Hydroxymethylbilane <=> Uroporphyrinogen III. Reaction R03165 (HUT13_19220, HUT13_15645), as in step 5 of module M00926.
Step 7: Uroporphyrinogen III <=> Coproporphyrinogen III. Reaction R03197 (hemE), as in step 6 of module M00926.
Step 8: Coproporphyrinogen III <=> Protoporphyrinogen IX. Reaction R03220 or R06895.
Step 9: Protoporphyrinogen IX <=> Protoporphyrin. Protoporphyrinogen IX + 3 Oxygen <=> Protoporphyrin + 3 Hydrogen peroxide (R03222, EC 1.3.3.4). Catalysed by protoporphyrinogen/coproporphyrinogen III oxidase: hemG.
Step 10: Protoporphyrin <=> Heme. Protoporphyrin + Fe2+ <=> Heme + 2 H+ (R00310, EC 4.98.1.1). Catalysed by protoporphyrin/coproporphyrin ferrochelatase: HUT13_22920.

Riboflavin biosynthesis, plants and bacteria, GTP => riboflavin/FMN/FAD (module M00125, partly present):
Step 1: GTP <=> 2,5-Diamino-6-(5-phospho-D-ribosylamino)pyrimidin-4(3H)-one. GTP + 4 H2O <=> Formate + 2,5-Diamino-6-(5-phospho-D-ribosylamino)pyrimidin-4(3H)-one + 2 Orthophosphate (R00425, EC 3.5.4.25). Catalysed by 3,4-dihydroxy 2-butanone 4-phosphate synthase / GTP cyclohydrolase II: HUT13_02275.
Step 2: 2,5-Diamino-6-(5-phospho-D-ribosylamino)pyrimidin-4(3H)-one <=> 5-Amino-6-(5'-phosphoribosylamino)uracil. 2,5-Diamino-6-(5-phospho-D-ribosylamino)pyrimidin-4(3H)-one + H2O <=> 5-Amino-6-(5'-phosphoribosylamino)uracil + Ammonia (R03459, EC 3.5.4.26). Catalysed by diaminohydroxyphosphoribosylaminopyrimidine deaminase / 5-amino-6-(5-phosphoribosylamino)uracil reductase: ribD (HUT13_02290).
Step 3: 5-Amino-6-(5'-phosphoribosylamino)uracil <=> 5-Amino-6-(5'-phospho-D-ribitylamino)uracil. 5-Amino-6-(5'-phospho-D-ribitylamino)uracil + NADP+ <=> 5-Amino-6-(5'-phosphoribosylamino)uracil + NADPH + H+ (R03458, EC 1.1.1.193). Catalysed by diaminohydroxyphosphoribosylaminopyrimidine deaminase / 5-amino-6-(5-phosphoribosylamino)uracil reductase: ribD.
Step 4: 5-Amino-6-(5'-phospho-D-ribitylamino)uracil <=> 5-Amino-6-(1-D-ribitylamino)uracil. Reaction R07280.
Step 5: New starting compound: D-Ribulose 5-phosphate <=> L-3,4-Dihydroxybutan-2-one 4-phosphate. D-Ribulose 5-phosphate <=> L-3,4-Dihydroxybutan-2-one 4-phosphate + Formate (R07281, EC 4.1.99.12). Catalysed by 3,4-dihydroxy 2-butanone 4-phosphate synthase / GTP cyclohydrolase II: HUT13_02275.
Step 6: 5-Amino-6-(1-D-ribitylamino)uracil + L-3,4-Dihydroxybutan-2-one 4-phosphate <=> 6,7-Dimethyl-8-(D-ribityl)lumazine. 5-Amino-6-(1-D-ribitylamino)uracil + L-3,4-Dihydroxybutan-2-one 4-phosphate <=> 6,7-Dimethyl-8-(D-ribityl)lumazine + 2 H2O + Orthophosphate (R04457, EC 2.5.1.78). Catalysed by 6,7-dimethyl-8-ribityllumazine synthase: HUT13_02270.
Step 7: 6,7-Dimethyl-8-(D-ribityl)lumazine <=> Riboflavin. 2 6,7-Dimethyl-8-(D-ribityl)lumazine <=> Riboflavin + 5-Amino-6-(1-D-ribitylamino)uracil (R00066, EC 2.5.1.9). Catalysed by riboflavin synthase: HUT13_02285.
Step 8: Riboflavin <=> FMN. ATP + Riboflavin <=> ADP + FMN (R00549, EC 2.7.1.26). Catalysed by riboflavin kinase / FMN adenylyltransferase: HUT13_22395.
Step 9: FMN <=> FAD. ATP + FMN <=> Diphosphate + FAD (R00161, EC 2.7.7.2). Catalysed by riboflavin kinase / FMN adenylyltransferase: HUT13_22395.

Leucine degradation, leucine => acetoacetate + acetyl-CoA (module M00036, partly present):
Step 1: L-Leucine <=> 4-Methyl-2-oxopentanoate. L-Leucine + 2-Oxoglutarate <=> 4-Methyl-2-oxopentanoate + L-Glutamate (R01090, EC 2.6.1.42). Catalysed by branched-chain amino acid aminotransferase: HUT13_02655, HUT13_21640.
Step 2: 4-Methyl-2-oxopentanoate + Enzyme N6-(lipoyl)lysine => [Dihydrolipoyllysine-residue (2-methylpropanoyl)transferase] S-(3-methylbutanoyl)dihydrolipoyllysine. 4-Methyl-2-oxopentanoate + Thiamin diphosphate <=> 3-Methyl-1-hydroxybutyl-ThPP + CO2 (R07601, EC 1.2.4.4). Catalysed by 2-oxoisovalerate dehydrogenase E1 component subunit alpha: pdhA (HUT13_14380), HUT13_14475; 2-oxoisovalerate dehydrogenase E1 component subunit beta: HUT13_14385, HUT13_14470. Then: 3-Methyl-1-hydroxybutyl-ThPP + Enzyme N6-(lipoyl)lysine <=> [Dihydrolipoyllysine-residue (2-methylpropanoyl)transferase] S-(3-methylbutanoyl)dihydrolipoyllysine + Thiamin diphosphate (R07602, EC 1.2.4.4). Catalysed by 2-oxoisovalerate dehydrogenase E1 component subunit alpha: pdhA, HUT13_14475; 2-oxoisovalerate dehydrogenase E1 component subunit beta: HUT13_14385, HUT13_14470.
Step 3: [Dihydrolipoyllysine-residue (2-methylpropanoyl)transferase] S-(3-methylbutanoyl)dihydrolipoyllysine <=> 3-Methylbutanoyl-CoA + Enzyme N6-(dihydrolipoyl)lysine. 3-Methylbutanoyl-CoA + Enzyme N6-(dihydrolipoyl)lysine <=> CoA + [Dihydrolipoyllysine-residue (2-methylpropanoyl)transferase] S-(3-methylbutanoyl)dihydrolipoyllysine (R04097, EC 2.3.1.168). Catalysed by 2-oxoisovalerate dehydrogenase E2 component (dihydrolipoyl transacylase): HUT13_14465.
Step 4: Enzyme N6-(dihydrolipoyl)lysine <=> Enzyme N6-(lipoyl)lysine. Reaction R07618 (lpdA), as in step 3 of module M00011.
Step 5: From the product of step 3: 3-Methylbutanoyl-CoA <=> 3-Methylcrotonyl-CoA. 3-Methylbutanoyl-CoA + FAD <=> 3-Methylcrotonyl-CoA + FADH2 (R04095, EC 1.3.8.7). Catalysed by acyl-CoA dehydrogenase: HUT13_05605.
Step 6: 3-Methylcrotonyl-CoA <=> 3-Methylglutaconyl-CoA. ATP + 3-Methylcrotonyl-CoA + HCO3- <=> ADP + Orthophosphate + 3-Methylglutaconyl-CoA (R04138, EC 6.4.1.4). Catalysed by 3-methylcrotonyl-CoA carboxylase alpha subunit: HUT13_18805; 3-methylcrotonyl-CoA carboxylase beta subunit: HUT13_18800.
Step 7: 3-Methylglutaconyl-CoA <=> (S)-3-Hydroxy-3-methylglutaryl-CoA. Reaction R02085.
Step 8: (S)-3-Hydroxy-3-methylglutaryl-CoA <=> Acetoacetate. (S)-3-Hydroxy-3-methylglutaryl-CoA <=> Acetyl-CoA + Acetoacetate (R01360, EC 4.1.3.4). Catalysed by hydroxymethylglutaryl-CoA lyase: HUT13_18810.

Methionine biosynthesis, aspartate => homoserine => methionine (module M00017, partly present):
Step 1: L-Aspartate <=> 4-Phospho-L-aspartate. Reaction R00480 (HUT13_12935), as in step 1 of module M00016.
Step 2: 4-Phospho-L-aspartate <=> L-Aspartate 4-semialdehyde. Reaction R02291 (HUT13_04280), as in step 2 of module M00016.
Step 3: L-Aspartate 4-semialdehyde <=> L-Homoserine. Reaction R01773 (HUT13_20480), as in step 3 of module M00018. Alternatively: Reaction R01775 (HUT13_20480), as in step 3 of module M00018.
Step 4: L-Homoserine <=> O-Succinyl-L-homoserine. Reaction R01777.
Step 5: O-Succinyl-L-homoserine <=> L-Cystathionine. O-Succinyl-L-homoserine + L-Cysteine <=> L-Cystathionine + Succinate (R03260, EC 2.5.1.48). Catalysed by cystathionine gamma-synthase: HUT13_17890.
Step 6: From the product of step 3: L-Homoserine <=> O-Phospho-L-homoserine. Reaction R01771 (HUT13_20490), as in step 4 of module M00018.
Step 7: O-Phospho-L-homoserine <=> L-Cystathionine. Reaction R13363.
Step 8: L-Cystathionine <=> L-Homocysteine. Reaction R01286.
Step 9: L-Homocysteine <=> L-Methionine. 5-Methyltetrahydrofolate + L-Homocysteine <=> Tetrahydrofolate + L-Methionine (R00946, EC 2.1.1.13). Catalysed by 5-methyltetrahydrofolate--homocysteine methyltransferase: metH (HUT13_03170). Alternatively: 5-Methyltetrahydropteroyltri-L-glutamate + L-Homocysteine <=> Tetrahydropteroyltri-L-glutamate + L-Methionine (R04405, EC 2.1.1.14). Catalysed by 5-methyltetrahydropteroyltriglutamate--homocysteine methyltransferase: metE (HUT13_24705).

Cobalamin biosynthesis, cobyrinate a,c-diamide => cobalamin (module M00122, partly present):
Step 1: Cob(II)yrinate a,c diamide <=> Adenosyl cobyrinate a,c diamide. 2 ATP + 2 Cob(II)yrinate a,c diamide + [Reduced NADPH---hemoprotein reductase] <=> 2 Triphosphate + 2 Adenosyl cobyrinate a,c diamide + [Oxidized NADPH---hemoprotein reductase] (R12184, EC 2.5.1.17). Catalysed by cob(I)alamin adenosyltransferase: HUT13_20620.
Step 2: Adenosyl cobyrinate a,c diamide <=> Adenosyl cobyrinate hexaamide. Reaction R05225.
Step 3: Adenosyl cobyrinate hexaamide <=> Adenosyl cobinamide. Reaction R07302.
Step 4: Adenosyl cobinamide <=> Adenosyl cobinamide phosphate. Adenosyl cobinamide + ATP <=> Adenosyl cobinamide phosphate + ADP (R05221, EC 2.7.1.156). Catalysed by adenosylcobinamide kinase / adenosylcobinamide-phosphate guanylyltransferase: HUT13_06255. Alternatively: Adenosyl cobinamide + GTP <=> Adenosyl cobinamide phosphate + GDP (R06558, EC 2.7.1.156). Catalysed by adenosylcobinamide kinase / adenosylcobinamide-phosphate guanylyltransferase: HUT13_06255.
Step 5: Adenosyl cobinamide phosphate <=> Adenosine-GDP-cobinamide. Adenosyl cobinamide phosphate + GTP <=> Adenosine-GDP-cobinamide + Diphosphate (R05222, EC 2.7.7.62). Catalysed by adenosylcobinamide kinase / adenosylcobinamide-phosphate guanylyltransferase: HUT13_06255.
Step 6: New starting compound: Dimethylbenzimidazole <=> N1-(5-Phospho-alpha-D-ribosyl)-5,6-dimethylbenzimidazole. Nicotinate D-ribonucleotide + Dimethylbenzimidazole <=> Nicotinate + N1-(5-Phospho-alpha-D-ribosyl)-5,6-dimethylbenzimidazole + H+ (R04148, EC 2.4.2.21). Catalysed by nicotinate-nucleotide--dimethylbenzimidazole phosphoribosyltransferase: HUT13_06265.
Step 7: N1-(5-Phospho-alpha-D-ribosyl)-5,6-dimethylbenzimidazole <=> alpha-Ribazole. N1-(5-Phospho-alpha-D-ribosyl)-5,6-dimethylbenzimidazole + H2O <=> alpha-Ribazole + Orthophosphate (R04594, EC 3.1.3.73). Catalysed by ribonuclease H / adenosylcobalamin/alpha-ribazole phosphatase: HUT13_06960.
Step 8: Adenosine-GDP-cobinamide + alpha-Ribazole <=> Cobamide coenzyme. Cobamide coenzyme + GMP <=> Adenosine-GDP-cobinamide + alpha-Ribazole (R05223, EC 2.7.8.26). Catalysed by adenosylcobinamide-GDP ribazoletransferase: HUT13_06275.

Shikimate pathway, phosphoenolpyruvate + erythrose-4P => chorismate (module M00022, partly present):
Step 1: Phosphoenolpyruvate + D-Erythrose 4-phosphate <=> 2-Dehydro-3-deoxy-D-arabino-heptonate 7-phosphate. Phosphoenolpyruvate + D-Erythrose 4-phosphate + H2O <=> 2-Dehydro-3-deoxy-D-arabino-heptonate 7-phosphate + Orthophosphate (R01826, EC 2.5.1.54). Catalysed by 3-deoxy-7-phosphoheptulonate synthase: HUT13_06030, HUT13_19305.
Step 2: 2-Dehydro-3-deoxy-D-arabino-heptonate 7-phosphate <=> 3-Dehydroquinate. 2-Dehydro-3-deoxy-D-arabino-heptonate 7-phosphate <=> 3-Dehydroquinate + Orthophosphate (R03083, EC 4.2.3.4). Catalysed by 3-dehydroquinate synthase: HUT13_02440.
Step 3: 3-Dehydroquinate <=> 3-Dehydroshikimate. 3-Dehydroquinate <=> 3-Dehydroshikimate + H2O (R03084, EC 4.2.1.10). Catalysed by 3-dehydroquinate dehydratase II: aroQ (HUT13_15490).
Step 4: 3-Dehydroshikimate <=> Shikimate. Reaction R02413.
Step 5: Shikimate <=> Shikimate 3-phosphate. ATP + Shikimate <=> ADP + Shikimate 3-phosphate (R02412, EC 2.7.1.71). Catalysed by shikimate kinase: HUT13_02445.
Step 6: Shikimate 3-phosphate <=> 5-O-(1-Carboxyvinyl)-3-phosphoshikimate. Phosphoenolpyruvate + Shikimate 3-phosphate <=> Orthophosphate + 5-O-(1-Carboxyvinyl)-3-phosphoshikimate (R03460, EC 2.5.1.19). Catalysed by 3-phosphoshikimate 1-carboxyvinyltransferase: aroA (HUT13_18895).
Step 7: 5-O-(1-Carboxyvinyl)-3-phosphoshikimate <=> Chorismate. 5-O-(1-Carboxyvinyl)-3-phosphoshikimate <=> Chorismate + Orthophosphate (R01714, EC 4.2.3.5). Catalysed by chorismate synthase: aroC (HUT13_02450).

Tryptophan biosynthesis, chorismate => tryptophan (module M00023, partly present):
Step 1: Chorismate <=> Anthranilate. Chorismate + Ammonia <=> Anthranilate + Pyruvate + H2O (R00985, EC 4.1.3.27). Catalysed by anthranilate synthase component I: HUT13_05470. Alternatively: Chorismate + L-Glutamine <=> Anthranilate + Pyruvate + L-Glutamate (R00986, EC 4.1.3.27). Catalysed by anthranilate synthase component I: HUT13_05470.
Step 2: Anthranilate <=> N-(5-Phospho-D-ribosyl)anthranilate. N-(5-Phospho-D-ribosyl)anthranilate + Diphosphate <=> Anthranilate + 5-Phospho-alpha-D-ribose 1-diphosphate (R01073, EC 2.4.2.18). Catalysed by anthranilate phosphoribosyltransferase: trpD (HUT13_06140).
Step 3: N-(5-Phospho-D-ribosyl)anthranilate <=> 1-(2-Carboxyphenylamino)-1-deoxy-D-ribulose 5-phosphate (R03509, EC 5.3.1.24). Catalysed by phosphoribosyl isomerase A: priA.
Step 4: 1-(2-Carboxyphenylamino)-1-deoxy-D-ribulose 5-phosphate <=> Indoleglycerol phosphate. 1-(2-Carboxyphenylamino)-1-deoxy-D-ribulose 5-phosphate <=> Indoleglycerol phosphate + CO2 + H2O (R03508, EC 4.1.1.48). Catalysed by indole-3-glycerol phosphate synthase: trpC (HUT13_05450).
Step 5: Indoleglycerol phosphate <=> L-Tryptophan. L-Serine + Indoleglycerol phosphate <=> L-Tryptophan + D-Glyceraldehyde 3-phosphate + H2O (R02722, EC 4.2.1.20). Catalysed by tryptophan synthase alpha chain: HUT13_05435; tryptophan synthase beta chain: trpB (HUT13_05440); tryptophan synthase beta chain: HUT13_05590.

De novo pyrimidine biosynthesis, glutamine (+ PRPP) => UMP (module M00051, partly present):
Step 1: L-Glutamine <=> Carbamoyl phosphate. Reaction R00575 (carB, carA), as in step 2 of module M00978.
Step 2: Carbamoyl phosphate <=> N-Carbamoyl-L-aspartate. Carbamoyl phosphate + L-Aspartate <=> Orthophosphate + N-Carbamoyl-L-aspartate (R01397, EC 2.1.3.2). Catalysed by aspartate carbamoyltransferase catalytic subunit: HUT13_02405.
Step 3: N-Carbamoyl-L-aspartate <=> (S)-Dihydroorotate. (S)-Dihydroorotate + H2O <=> N-Carbamoyl-L-aspartate (R01993, EC 3.5.2.3). Catalysed by dihydroorotase: HUT13_02400.
Step 4: (S)-Dihydroorotate <=> Orotate. (S)-Dihydroorotate + Quinone <=> Orotate + Hydroquinone (R01868, EC 1.3.5.2). Catalysed by dihydroorotate dehydrogenase: HUT13_02380.
Step 5: Orotate + 5-Phospho-alpha-D-ribose 1-diphosphate <=> Orotidine 5'-phosphate. Orotidine 5'-phosphate + Diphosphate <=> Orotate + 5-Phospho-alpha-D-ribose 1-diphosphate (R01870, EC 2.4.2.10). Catalysed by orotate phosphoribosyltransferase: HUT13_15000.
Step 6: Orotidine 5'-phosphate <=> UMP. Orotidine 5'-phosphate <=> UMP + CO2 (R00965, EC 4.1.1.23). Catalysed by orotidine-5'-phosphate decarboxylase: pyrF (HUT13_02375).

F420 biosynthesis, archaea (module M00378, partly present):
Step 1: 5-Amino-6-(1-D-ribitylamino)uracil <=> 5-Amino-5-(4-hydroxybenzyl)-6-(D-ribitylimino)-5,6-dihydrouracil. 5-Amino-6-(1-D-ribitylamino)uracil + L-Tyrosine + S-Adenosyl-L-methionine <=> 5-Amino-5-(4-hydroxybenzyl)-6-(D-ribitylimino)-5,6-dihydrouracil + Iminoglycine + L-Methionine + 5'-Deoxyadenosine (R12161, EC 2.5.1.147). Catalysed by FO synthase: HUT13_16975.
Step 2: 5-Amino-5-(4-hydroxybenzyl)-6-(D-ribitylimino)-5,6-dihydrouracil <=> 7,8-Didemethyl-8-hydroxy-5-deazariboflavin. 5-Amino-5-(4-hydroxybenzyl)-6-(D-ribitylimino)-5,6-dihydrouracil + S-Adenosyl-L-methionine <=> 7,8-Didemethyl-8-hydroxy-5-deazariboflavin + Ammonia + L-Methionine + 5'-Deoxyadenosine (R12162, EC 4.3.1.32). Catalysed by FO synthase: HUT13_16975.
Step 3: New starting compound: (2S)-2-Phospholactate <=> (2S)-Lactyl-2-diphospho-5'-guanosine. (2S)-2-Phospholactate + GTP <=> (2S)-Lactyl-2-diphospho-5'-guanosine + Diphosphate (R09397, EC 2.7.7.68). Catalysed by 2-phospho-L-lactate/phosphoenolpyruvate guanylyltransferase: cofC (HUT13_21790).
Step 4: (2S)-Lactyl-2-diphospho-5'-guanosine + 7,8-Didemethyl-8-hydroxy-5-deazariboflavin <=> Coenzyme F420-0. 7,8-Didemethyl-8-hydroxy-5-deazariboflavin + (2S)-Lactyl-2-diphospho-5'-guanosine <=> Coenzyme F420-0 + GMP (R09398, EC 2.7.8.28). Catalysed by LPPG:FO 2-phospho-L-lactate transferase: HUT13_11495.
Step 5: Coenzyme F420-0 <=> Coenzyme F420-1. Coenzyme F420-0 + GTP + L-Glutamate <=> Coenzyme F420-1 + GDP + Orthophosphate (R09399, EC 6.3.2.31). Catalysed by dehydro coenzyme F420 reductase / coenzyme F420-0:L-glutamate ligase / coenzyme F420-1:gamma-L-glutamate ligase: HUT13_11500.
Step 6: Coenzyme F420-1 <=> Coenzyme F420. Coenzyme F420-1 + GTP + L-Glutamate <=> Coenzyme F420 + GDP + Orthophosphate (R09400, EC 6.3.2.34). Catalysed by dehydro coenzyme F420 reductase / coenzyme F420-0:L-glutamate ligase / coenzyme F420-1:gamma-L-glutamate ligase: HUT13_11500.

Thiamine biosynthesis, prokaryotes, AIR (+ DXP/glycine) => TMP/TPP (module M00895, partly present):
Step 1: Sulfur-carrier protein <=> Adenylyl-[sulfur-carrier protein]. Reaction R07459.
Step 2: Adenylyl-[sulfur-carrier protein] <=> Thiocarboxy-[sulfur-carrier protein]. Reaction R07461.
Step 3: New starting compound: Glycine <=> Iminoglycine. Glycine + Oxygen <=> Iminoglycine + Hydrogen peroxide (R07463, EC 1.4.3.19). Catalysed by glycine oxidase: thiO (HUT13_05970).
Step 4: 1-Deoxy-D-xylulose 5-phosphate + Iminoglycine + Thiocarboxy-[sulfur-carrier protein] <=> 2-[(2R,5Z)-2-Carboxy-4-methylthiazol-5(2H)-ylidene]ethyl phosphate. 1-Deoxy-D-xylulose 5-phosphate + Iminoglycine + Thiocarboxy-[sulfur-carrier protein] <=> 2-[(2R,5Z)-2-Carboxy-4-methylthiazol-5(2H)-ylidene]ethyl phosphate + Sulfur-carrier protein + 2 H2O (R10247, EC 2.8.1.10). Catalysed by thiazole synthase: HUT13_05980.
Step 5: 2-[(2R,5Z)-2-Carboxy-4-methylthiazol-5(2H)-ylidene]ethyl phosphate <=> 2-(2-Carboxy-4-methylthiazol-5-yl)ethyl phosphate. Reaction R09977.
Step 6: New starting compound: Aminoimidazole ribotide <=> 4-Amino-2-methyl-5-(phosphooxymethyl)pyrimidine. Aminoimidazole ribotide + S-Adenosyl-L-methionine <=> 4-Amino-2-methyl-5-(phosphooxymethyl)pyrimidine + 5'-Deoxyadenosine + L-Methionine + Formate + CO (R03472, EC 4.1.99.17). Catalysed by phosphomethylpyrimidine synthase: thiC (HUT13_13725).
Step 7: 4-Amino-2-methyl-5-(phosphooxymethyl)pyrimidine <=> 4-Amino-5-hydroxymethyl-2-methylpyrimidine diphosphate. ATP + 4-Amino-2-methyl-5-(phosphooxymethyl)pyrimidine <=> ADP + 4-Amino-5-hydroxymethyl-2-methylpyrimidine diphosphate (R04509, EC 2.7.4.7). Catalysed by hydroxymethylpyrimidine/phosphomethylpyrimidine kinase: thiD (HUT13_21830).
Step 8: 4-Amino-5-hydroxymethyl-2-methylpyrimidine diphosphate + 2-(2-Carboxy-4-methylthiazol-5-yl)ethyl phosphate <=> Thiamin monophosphate. 4-Amino-5-hydroxymethyl-2-methylpyrimidine diphosphate + 2-(2-Carboxy-4-methylthiazol-5-yl)ethyl phosphate <=> Thiamin monophosphate + Diphosphate + CO2 (R10712, EC 2.5.1.3). Catalysed by thiamine-phosphate pyrophosphorylase: HUT13_05955.
Step 9: Thiamin monophosphate <=> Thiamin diphosphate. ATP + Thiamin monophosphate <=> ADP + Thiamin diphosphate (R00617, EC 2.7.4.16). Catalysed by thiamine-monophosphate kinase: HUT13_21825.

Purine degradation, xanthine => urea (module M00546, partly present):
Step 1: Xanthine <=> Urate. Reaction R02103 (HUT13_14460, HUT13_14455, HUT13_14450), as in step 7 of module M00958.
Step 2: Urate <=> 5-Hydroxyisourate. Urate + Oxygen + H2O <=> 5-Hydroxyisourate + Hydrogen peroxide (R02106, EC 1.7.3.3). Catalysed by urate oxidase: pucL (HUT13_23620).
Step 3: 5-Hydroxyisourate <=> 5-Hydroxy-2-oxo-4-ureido-2,5-dihydro-1H-imidazole-5-carboxylate. Reaction R06601.
Step 4: 5-Hydroxy-2-oxo-4-ureido-2,5-dihydro-1H-imidazole-5-carboxylate <=> (S)-Allantoin. 5-Hydroxy-2-oxo-4-ureido-2,5-dihydro-1H-imidazole-5-carboxylate <=> (S)-Allantoin + CO2 (R06604, EC 4.1.1.97). Catalysed by 2-oxo-4-hydroxy-4-carboxy-5-ureidoimidazoline decarboxylase: uraD (HUT13_23615).
Step 5: (S)-Allantoin <=> Allantoate. (S)-Allantoin + H2O <=> Allantoate (R02425, EC 3.5.2.5). Catalysed by allantoinase: allB (HUT13_23660).
Step 6: Allantoate <=> Urea. Allantoate + H2O <=> (S)-Ureidoglycolate + Urea (R02422, EC 3.5.3.4). Catalysed by allantoicase: alc (HUT13_23665).

Pyrimidine degradation, uracil => beta-alanine, thymine => 3-aminoisobutanoate (module M00046, partly present):
Step 1: Uracil <=> 5,6-Dihydrouracil. Reaction R00978 or R00977.
Step 2: 5,6-Dihydrouracil <=> 3-Ureidopropionate. 5,6-Dihydrouracil + H2O <=> 3-Ureidopropionate (R02269, EC 3.5.2.2). Catalysed by dihydropyrimidinase: hydA (HUT13_23775).
Step 3: 3-Ureidopropionate <=> beta-Alanine. 3-Ureidopropionate + H2O <=> beta-Alanine + CO2 + Ammonia (R00905, EC 3.5.1.6). Catalysed by beta-ureidopropionase: HUT13_24125; beta-ureidopropionase / N-carbamoyl-L-amino-acid hydrolase: HUT13_00260, HUT13_11665.
Step 4: New starting compound: Thymine <=> (R)-5,6-Dihydrothymine. Reaction R01415 or R11026.
Step 5: (R)-5,6-Dihydrothymine <=> (R)-3-Ureidoisobutyrate. (R)-5,6-Dihydrothymine + H2O <=> (R)-3-Ureidoisobutyrate (R03055, EC 3.5.2.2). Catalysed by dihydropyrimidinase: hydA.
Step 6: (R)-3-Ureidoisobutyrate <=> (R)-3-Amino-2-methylpropanoate. (R)-3-Ureidoisobutyrate + H2O <=> (R)-3-Amino-2-methylpropanoate + CO2 + Ammonia (R04666, EC 3.5.1.6). Catalysed by beta-ureidopropionase: HUT13_24125; beta-ureidopropionase / N-carbamoyl-L-amino-acid hydrolase: HUT13_00260, HUT13_11665.

ADP-LDmanHep biosynthesis, sedoheptulose-7P => ADP-LDmanHep (module M00064, partly present):
Step 1: Sedoheptulose 7-phosphate <=> D-glycero-beta-D-manno-Heptose 7-phosphate (R05645, EC 5.3.1.28). Catalysed by D-sedoheptulose 7-phosphate isomerase: HUT13_25115.
Step 2: D-glycero-beta-D-manno-Heptose 7-phosphate <=> D-glycero-beta-D-manno-Heptose 1,7-bisphosphate. ATP + D-glycero-beta-D-manno-Heptose 7-phosphate <=> ADP + D-glycero-beta-D-manno-Heptose 1,7-bisphosphate (R05646, EC 2.7.1.167). Catalysed by D-beta-D-heptose 7-phosphate kinase / D-beta-D-heptose 1-phosphate adenosyltransferase: HUT13_25120.
Step 3: D-glycero-beta-D-manno-Heptose 1,7-bisphosphate <=> D-glycero-beta-D-manno-Heptose 1-phosphate. D-glycero-beta-D-manno-Heptose 1,7-bisphosphate + H2O <=> D-glycero-beta-D-manno-Heptose 1-phosphate + Orthophosphate (R05647, EC 3.1.3.82). Catalysed by D-glycero-D-manno-heptose 1,7-bisphosphate phosphatase: HUT13_25095.
Step 4: D-glycero-beta-D-manno-Heptose 1-phosphate <=> ADP-D-glycero-beta-D-manno-heptose. ATP + D-glycero-beta-D-manno-Heptose 1-phosphate <=> Diphosphate + ADP-D-glycero-beta-D-manno-heptose (R05644, EC 2.7.7.70). Catalysed by D-beta-D-heptose 7-phosphate kinase / D-beta-D-heptose 1-phosphate adenosyltransferase: HUT13_25120.
Step 5: ADP-D-glycero-beta-D-manno-heptose <=> ADP-L-glycero-beta-D-manno-heptose. Reaction R05176.

Tyrosine degradation, tyrosine => homogentisate (module M00044, partly present):
Step 1: L-Tyrosine <=> 3-(4-Hydroxyphenyl)pyruvate. L-Tyrosine + 2-Oxoglutarate <=> 3-(4-Hydroxyphenyl)pyruvate + L-Glutamate (R00734, EC 2.6.1.1, 2.6.1.9). Catalysed by aspartate aminotransferase: HUT13_05540, HUT13_09385; histidinol-phosphate aminotransferase: HUT13_05690, HUT13_10740, hisC.
Step 2: 3-(4-Hydroxyphenyl)pyruvate <=> Homogentisate. 3-(4-Hydroxyphenyl)pyruvate + Oxygen <=> Homogentisate + CO2 (R02521, EC 1.13.11.27). Catalysed by 4-hydroxyphenylpyruvate dioxygenase: hppD (HUT13_19425), hppD (HUT13_25920).
Step 3: Homogentisate <=> 4-Maleylacetoacetate. Homogentisate + Oxygen <=> 4-Maleylacetoacetate (R02519, EC 1.13.11.5). Catalysed by homogentisate 1,2-dioxygenase: HUT13_03740.
Step 4: 4-Maleylacetoacetate <=> 4-Fumarylacetoacetate. Reaction R03181.
Step 5: 4-Fumarylacetoacetate <=> Acetoacetate + Fumarate. Acetoacetate + Fumarate <=> 4-Fumarylacetoacetate + H2O (R01364, EC 3.7.1.2). Catalysed by fumarylacetoacetase: fahA (HUT13_09825).

Trehalose biosynthesis, D-glucose-1P => trehalose (module M00565, partly present):
Step 1: D-Glucose 1-phosphate <=> ADP-glucose. Reaction R00948.
Step 2: ADP-glucose <=> Amylose. Reaction R02421.
Step 3: Amylose <=> Starch (R02110, EC 2.4.1.18). Catalysed by 1,4-alpha-glucan branching enzyme: glgB (HUT13_21100).
Step 4: Starch <=> Maltodextrin. Starch + n H2O <=> (n+1) Maltodextrin (R11261, EC 3.2.1.68). Catalysed by isoamylase: glgX (HUT13_21180).
Step 5: Maltodextrin <=> 1-alpha-D-[(1->4)-alpha-D-Glucosyl](n-1)-alpha-D-glucopyranoside (R01824, EC 5.4.99.15). Catalysed by (1->4)-alpha-D-glucan 1-alpha-D-glucosylmutase: treY (HUT13_23390).
Step 6: 1-alpha-D-[(1->4)-alpha-D-Glucosyl](n-1)-alpha-D-glucopyranoside <=> alpha,alpha-Trehalose. 1-alpha-D-[(1->4)-alpha-D-Glucosyl](n-1)-alpha-D-glucopyranoside + H2O <=> alpha,alpha-Trehalose + Maltodextrin (R11256, EC 3.2.1.141). Catalysed by maltooligosyltrehalose trehalohydrolase: treZ (HUT13_23375).

Fatty acid biosynthesis, initiation (module M00082, partly present):
Step 1: Acetyl-CoA <=> Malonyl-CoA. ATP + Acetyl-CoA + HCO3- <=> ADP + Orthophosphate + Malonyl-CoA (R00742, EC 6.4.1.2). Catalysed by acetyl-CoA/propionyl-CoA/long-chain acyl-CoA carboxylase, biotin carboxylase, biotin carboxyl carrier protein: HUT13_17775.
Step 2: Malonyl-CoA <=> Malonyl-[acyl-carrier protein]. Malonyl-CoA + Acyl-carrier protein <=> CoA + Malonyl-[acyl-carrier protein] (R01626, EC 2.3.1.39). Catalysed by [acyl-carrier-protein] S-malonyltransferase: HUT13_07240.
Step 3: From the substrate of step 1: Acetyl-CoA <=> Acetyl-[acyl-carrier protein]. Reaction R01624.
Step 4: Acetyl-[acyl-carrier protein] + Malonyl-[acyl-carrier protein] <=> Acetoacetyl-[acp]. Acetyl-[acyl-carrier protein] + Malonyl-[acyl-carrier protein] <=> Acetoacetyl-[acp] + CO2 + Acyl-carrier protein (R04355, EC 2.3.1.179). Catalysed by 3-oxoacyl-[acyl-carrier-protein] synthase II: HUT13_01630, HUT13_07255.
Alternative to steps 3-4: Acetyl-CoA + Malonyl-[acyl-carrier protein] <=> Acetoacetyl-[acp]. Acetyl-CoA + Malonyl-[acyl-carrier protein] <=> Acetoacetyl-[acp] + CoA + CO2 (R10707, EC 2.3.1.180). Catalysed by 3-oxoacyl-[acyl-carrier-protein] synthase III: HUT13_07245, HUT13_09620, HUT13_10785, HUT13_10805.

Semi-phosphorylative Entner-Doudoroff pathway, gluconate => glycerate-3P (module M00308, partly present):
Step 1: D-Gluconic acid <=> 2-Dehydro-3-deoxy-D-gluconate. Reaction R01538.
Step 2: 2-Dehydro-3-deoxy-D-gluconate <=> 2-Dehydro-3-deoxy-6-phospho-D-gluconate. ATP + 2-Dehydro-3-deoxy-D-gluconate <=> ADP + 2-Dehydro-3-deoxy-6-phospho-D-gluconate (R01541, EC 2.7.1.45). Catalysed by 2-dehydro-3-deoxygluconokinase: HUT13_02060, HUT13_03855.
Step 3: 2-Dehydro-3-deoxy-6-phospho-D-gluconate <=> D-Glyceraldehyde 3-phosphate + Pyruvate (R05605, EC 4.1.2.14). Catalysed by 2-dehydro-3-deoxyphosphogluconate aldolase / (4S)-4-hydroxy-2-oxoglutarate aldolase: HUT13_02065, HUT13_03850, HUT13_04090.
Step 4: D-Glyceraldehyde 3-phosphate <=> 3-Phospho-D-glyceroyl phosphate. Reaction R01061 (gap), as in step 6 of module M00001.
Step 5: 3-Phospho-D-glyceroyl phosphate <=> 3-Phospho-D-glycerate. Reaction R01512 (HUT13_05095), as in step 7 of module M00001.

Molybdenum cofactor biosynthesis, GTP => molybdenum cofactor (module M00880, partly present):
Step 1: GTP <=> (8S)-3',8-Cyclo-7,8-dihydroguanosine 5'-triphosphate. GTP + S-Adenosyl-L-methionine + Reduced acceptor <=> (8S)-3',8-Cyclo-7,8-dihydroguanosine 5'-triphosphate + 5'-Deoxyadenosine + L-Methionine + Acceptor (R09394, EC 4.1.99.22). Catalysed by GTP 3',8-cyclase: moaA (HUT13_04630).
Step 2: (8S)-3',8-Cyclo-7,8-dihydroguanosine 5'-triphosphate <=> Precursor Z. (8S)-3',8-Cyclo-7,8-dihydroguanosine 5'-triphosphate + H2O <=> Precursor Z + Diphosphate (R11372, EC 4.6.1.17). Catalysed by cyclic pyranopterin monophosphate synthase: moaC (HUT13_08780).
Step 3: Precursor Z <=> Molybdopterin. Precursor Z + 2 Thiocarboxy-[sulfur-carrier protein] <=> Molybdopterin + 2 Sulfur-carrier protein (R09395, EC 2.8.1.12). Catalysed by molybdopterin synthase catalytic subunit: HUT13_18740.
Step 4: Molybdopterin <=> Adenylated molybdopterin. Reaction R09726.
Step 5: Adenylated molybdopterin <=> Molybdoenzyme molybdenum cofactor. Adenylated molybdopterin + Molybdate <=> Molybdoenzyme molybdenum cofactor + AMP + H2O (R09735, EC 2.10.1.1). Catalysed by molybdopterin molybdotransferase: HUT13_08785, HUT13_14430.

Ergothioneine biosynthesis, bacteria, histidine => ergothioneine (module M01062, partly present):
Step 1: L-Glutamate + L-Cysteine <=> gamma-L-Glutamyl-L-cysteine. ATP + L-Glutamate + L-Cysteine <=> ADP + Orthophosphate + gamma-L-Glutamyl-L-cysteine (R00894, EC 6.3.2.2). Catalysed by glutamate---cysteine ligase: egtA (HUT13_20285); glutamate---cysteine ligase / carboxylate-amine ligase: HUT13_12940.
Step 2: New starting compound: L-Histidine <=> Hercynine. L-Histidine + 3 S-Adenosyl-L-methionine + H+ <=> Hercynine + 3 S-Adenosyl-L-homocysteine (R01169, EC 2.1.1.44). Catalysed by L-histidine Nalpha-methyltransferase: HUT13_20305.
Step 3: gamma-L-Glutamyl-L-cysteine + Hercynine <=> gamma-L-Glutamyl-S-(hercyn-2-yl)-L-cysteine S-oxide. Hercynine + gamma-L-Glutamyl-L-cysteine + Oxygen <=> gamma-L-Glutamyl-S-(hercyn-2-yl)-L-cysteine S-oxide + H2O (R11013, EC 1.14.99.50). Catalysed by gamma-glutamyl hercynylcysteine S-oxide synthase: HUT13_20290.
